One subsystem of Generic genome-scale metabolic model of Homo sapiens (QuantitativeBiology/ai-hackathon-humangem), a genome-scale metabolic model of Homo sapiens: 11 reactions and 14 genes.

1. globotriaosylceramide 3-beta-N-acetylgalactosaminyltransferase (globotriaosylceramide), EC 2.4.1.79
   globotriaosylceramide + UDP-N-acetyl-D-galactosamine -> globoside + H+ + UDP  (lysosome)
   KEGG R05962

2. alpha 1,4-galactosyltransferase (P blood group) (LacCer pool), EC 2.4.1.228
   LacCer pool + UDP-galactose -> globotriaosylceramide + H+ + UDP  (cytosol)
   Genes: A4GALT
   KEGG R05960

3. galactosidase alpha (globotriaosylceramide), EC 3.2.1.22
   globotriaosylceramide + H2O -> galactose + LacCer pool  (cytosol)
   Genes: GLA
   Rhea 21112; KEGG R05961

4. globotriaosylceramide 3-beta-N-acetylgalactosaminyltransferase (globotriaosylceramide), EC 2.4.1.79
   globotriaosylceramide + UDP-N-acetyl-D-galactosamine -> globoside + H+ + UDP  (cytosol)
   KEGG R05962

5. beta-N-acetylhexosaminidase (globoside), EC 3.2.1.52
   globoside + H2O -> globotriaosylceramide + N-acetylgalactosamine  (cytosol)
   Genes: HEXB or HEXD or HEXA
   KEGG R05963

6. beta-1,3-galactosyltransferase (globoside), EC 2.4.1.-
   globoside + UDP-galactose -> galactosylgloboside + H+ + UDP  (cytosol)
   Genes: B3GALT5
   KEGG R05964

7. beta-galactoside alpha-2,3-sialyltransferase (CMP-N-acetylneuraminate), EC 2.4.3.4
   CMP-N-acetylneuraminate + galactosylgloboside -> CMP + monosialylgalactosylgloboside  (cytosol)
   Genes: ST3GAL1 or ST3GAL4 or ST3GAL2
   KEGG R05967

8. ST8 alpha-N-acetyl-neuraminide alpha-2,8-sialyltransferase (G00098), EC 2.4.3.8
   monosialylgalactosylgloboside + UDP-N-acetyl-D-galactosamine -> H+ + UDP + V3(NeuAc)2-Gb5Cer  (cytosol)
   Genes: ST8SIA1

9. type 1 galactoside alpha-(1,2)-fucosyltransferase (galactosylgloboside), EC 2.4.1.69
   galactosylgloboside + GDP-L-fucose -> GDP + globo-H + H+  (cytosol)
   Genes: FUT1 or FUT2
   KEGG R05968

10. globoside alpha-N-acetylgalactosaminyltransferase (globoside), EC 2.4.1.88
   globoside + UDP-N-acetyl-D-galactosamine -> H+ + IV3GalNAca-Gb4Cer + UDP  (cytosol)
   Genes: GBGT1
   KEGG R05965

11. alpha-N-acetylgalactosaminidase (IV3GalNAca-Gb4Cer), EC 3.2.1.49
   H2O + IV3GalNAca-Gb4Cer -> globoside + N-acetylgalactosamine  (cytosol)
   Genes: NAGA
   KEGG R05966

Genes: A4GALT, GLA, HEXB, HEXD, HEXA, B3GALT5, GBGT1, NAGA, ST3GAL1, ST3GAL4, ST3GAL2, FUT1, FUT2, ST8SIA1

Subsystem: Glycosphingolipid biosynthesis-globo series